One subsystem of MGYG000317366.gff (ParkinsonLab/ChickenGIT_modeling), a genome-scale metabolic model of an organism or community that the file does not name: 3 reactions.

1. Acetate:CoA ligase (AMP-forming), EC 6.2.1.1
   ATP + CoA + Acetate => PPi + H+ + AMP + Acetyl-CoA  (cytosol)

2. ATP:acetate adenylyltransferase, EC 6.2.1.1
   ATP + Acetate => PPi + Acetyl adenylate  (cytosol)

3. acetyl adenylate:CoA acetyltransferase, EC 6.2.1.1
   CoA + Acetyl adenylate => H+ + AMP + Acetyl-CoA  (cytosol)

Subsystem: PWY-8328